355277.4.JB197 (O2U/Lepto-Gluc-Metab): Purine metabolism
Organism: an organism or community that the file does not name
67 reactions and 121 genes.
The model file names no subsystems; reactions are grouped by the subsystem or pathway that their identifiers have in BiGG, VMH, KEGG or MetaCyc, so a group may be only a fragment of its pathway.
The model names genes by KEGG entries, such as bof:FQV39_14950. These are probably homologs, not this organism's own genes.

- ATP → PPi + cAMP + H+ in the cytosol. Adenylate Cyclase, Nucleus (EC 4.6.1.1), encoded by bof:FQV39_14950 or shd:SUTH_02109 or oni:Osc7112_5109 or beba:BWI17_10595 or lwl:FHG68_16335 or lgt:E4T54_05160 or lmay:DPV73_01940 or lwl:FHG68_07945 or lil:LA_4008 or tpx:Turpa_1643 or lep:Lepto7376_4199 or lbl:LBL_2943 or spkc:KC8_06955 or hau:Haur_0605 or arp:NIES39_E02730 or lbj:LBJ_1680 or lbj:LBJ_0722 or lkm:EFP84_06165 or oxy:HCG48_22930 or lmay:DPV73_10950 or dar:Daro_1993 or seon:BWZ22_11605 or sok:D0B54_20820 or moc:BB934_28650 or oac:Oscil6304_5106 or ssan:NX02_18145 or lmay:DPV73_18710 or lmay:DPV73_09295 or esj:SJ05684_b53010 or lil:LA_3843 or dfl:DFE_0669 or dol:Dole_0034 or laj:A0128_16915 or lmay:DPV73_02980 or lwl:FHG68_12185 or lbj:LBJ_0018 or lwl:FHG68_03980 or len:LEP3755_10520 or laj:A0128_20760 or doa:AXF15_00100 or rbm:TEF_07415 or lbl:LBL_1826 or apm:HIMB5_00008340 or lwl:FHG68_02755 or dfl:DFE_1957 or ter:Tery_3999 or oxy:HCG48_15465 or lmay:DPV73_03925 or lfs:HFV01_24045 or mic:Mic7113_6168 or pana:BBH88_02045 or sur:STAUR_4866 or pmat:BBI11_01925 or rev:HUE57_01805 or oac:Oscil6304_2455 or aba:Acid345_2395 or rhl:LPU83_pLPU83d0820 or msa:Mycsm_05708 or lmay:DPV73_12440 or lbj:LBJ_0916 or lbj:LBJ_1060.
- H2O + cAMP → AMP + H+ in the cytosol. Adenosine 3',5'-Phosphate 5'-Nucleotidohydrolase, Nucleus (EC 3.1.4.17, 3.1.4.53), encoded by metb:AW729_01355 or cpb:Cphamn1_0616 or sus:Acid_2404.
- GTP → cGMP + PPi + H+ in the cytosol. Guanylate Cyclase, Nucleus (EC 4.6.1.1, 4.6.1.2), encoded by bof:FQV39_14950 or shd:SUTH_02109 or oni:Osc7112_5109 or beba:BWI17_10595 or lwl:FHG68_16335 or lgt:E4T54_05160 or lmay:DPV73_01940 or lwl:FHG68_07945 or lil:LA_4008 or tpx:Turpa_1643 or lep:Lepto7376_4199 or lbl:LBL_2943 or spkc:KC8_06955 or hau:Haur_0605 or arp:NIES39_E02730 or lbj:LBJ_1680 or lbj:LBJ_0722 or lkm:EFP84_06165 or oxy:HCG48_22930 or lmay:DPV73_10950 or dar:Daro_1993 or seon:BWZ22_11605 or sok:D0B54_20820 or moc:BB934_28650 or oac:Oscil6304_5106 or ssan:NX02_18145 or lmay:DPV73_18710 or lmay:DPV73_09295 or esj:SJ05684_b53010 or lil:LA_3843 or dfl:DFE_0669 or dol:Dole_0034 or laj:A0128_16915 or lmay:DPV73_02980 or lwl:FHG68_12185 or lbj:LBJ_0018 or lwl:FHG68_03980 or len:LEP3755_10520 or laj:A0128_20760 or doa:AXF15_00100 or rbm:TEF_07415 or lbl:LBL_1826 or apm:HIMB5_00008340 or lwl:FHG68_02755 or dfl:DFE_1957 or ter:Tery_3999 or oxy:HCG48_15465 or lmay:DPV73_03925 or lfs:HFV01_24045 or mic:Mic7113_6168 or pana:BBH88_02045 or sur:STAUR_4866 or pmat:BBI11_01925 or rev:HUE57_01805 or oac:Oscil6304_2455 or aba:Acid345_2395 or rhl:LPU83_pLPU83d0820 or msa:Mycsm_05708 or lmay:DPV73_12440 or lbj:LBJ_0916 or lbj:LBJ_1060.
- APS + PPi → Sulfate + ATP in the cytosol. Sulfate Adenylyltransferase (EC 2.7.7.4), encoded by azc:AZC_0928 or mlg:CWB41_06285 or mtea:DK419_27425 or lbj:LBJ_2840 or aeh:Mlg_1260 or rpt:Rpal_0824 or nmv:NITMOv2_0338 or mno:Mnod_1799 or pmob:HG718_01310 or oca:OCAR_7391 or malg:MALG_02854 or lbj:LBJ_2841.
- ATP + APS ⇌ 3-phosphoadenylylsulfate + ADP + H+ in the cytosol. Adenylylsulfate Kinase (EC 2.7.1.25), encoded by azc:AZC_0928 or mlg:CWB41_06285 or rpt:Rpal_0824 or nmv:NITMOv2_0338 or pmob:HG718_01310 or oca:OCAR_7391.
- L-Aspartate + 5'-Phosphoribosyl-4-carboxy-5-aminoimidazole + ATP → Phosphate + SAICAR + ADP + 2 H+ in the cytosol. Phosphoribosylaminoimidazole-Succinocarboxamide Synthetase (EC 6.3.2.6), encoded by lbj:LBJ_0698.
- SAICAR ⇌ Fumarate + AICAR in the cytosol. 6-N-(1,2-Dicarboxyethyl)Amp Amp-Lyase (EC 4.3.2.2), encoded by lbj:LBJ_0845.
- Adenylosuccinate ⇌ AMP + Fumarate in the cytosol. 6-N-(1,2-dicarboxyethyl)AMP AMP-lyase (EC 4.3.2.2), encoded by lbj:LBJ_0845.
- 10-Formyltetrahydrofolate + AICAR ⇌ FAICAR + Tetrahydrofolate in the cytosol. 10-Formyltetrahydrofolate:5'-phosphoribosyl-5-amino-4- (EC 2.1.2.3), encoded by lbj:LBJ_1329.
- 10-Formyltetrahydrofolate + GAR ⇌ H+ + Tetrahydrofolate + N-Formyl-GAR in the cytosol. Phosphoribosylglycinamide Formyltransferase (EC 2.1.2.2), encoded by lbj:LBJ_1330 or lbj:LBJ_2952.
- H2O + ATP + L-Glutamine + N-Formyl-GAR → ADP + Phosphate + L-Glutamate + H+ + 5'-Phosphoribosylformylglycinamidine in the cytosol. Phosphoribosylformylglycinamidine Synthase (EC 6.3.5.3), encoded by tnr:Thena_1233.
- 5'-Phosphoribosylformylglycinamidine + ATP ⇌ AIR + ADP + Phosphate + H+ in the cytosol. Phosphoribosylformylglycinamidine Cyclo-Ligase (EC 6.3.3.1), encoded by lbj:LBJ_2290.
- ATP + H2CO3 + AIR → 5-phosphoribosyl-5-carboxyaminoimidazole + ADP + Phosphate + 2 H+ in the cytosol. 5-Amino-1-(5-Phospho-D-Ribosyl)Imidazole:Carbon-Dioxide Ligase (Adp-Forming) (EC 6.3.4.18), encoded by lbj:LBJ_0961.
- FAICAR → H2O + IMP in the cytosol. IMP 1,2-hydrolase (decyclizing) (EC 2.1.2.3, 3.5.4.10), encoded by lbj:LBJ_1329.
- H2O + NAD + IMP ⇌ NADH + H+ + XMP in the cytosol. IMP dehydrogenase (EC 1.1.1.205), encoded by lbj:LBJ_1530 or ftu:FTT_1317c.
- XMP + ATP + NH3 → PPi + AMP + 3 H+ + GMP in the cytosol. Gmp Synthetase (EC 6.3.4.1, 6.3.5.2), encoded by lbj:LBJ_1923 or xar:XB05_05130.
- H2O + GMP ⇌ Guanosine + Phosphate in the cytosol. 5'-AMP nucleotidase (EC 3.1.3.5), encoded by pib:BBD41_29180 or lbj:LBJ_2481.
- ATP + H+ + GMP ⇌ ADP + GDP in the cytosol. Guanylate Kinase (EC 2.7.4.8), encoded by lbj:LBJ_1615.
- H2O + ATP + L-Glutamine + XMP → PPi + AMP + L-Glutamate + 3 H+ + GMP in the cytosol. GMP synthase (EC 6.3.5.2), encoded by lbj:LBJ_1923 or xar:XB05_05130.
- H2O + XMP → Xanthosine + Phosphate in the cytosol. Xanthosine 5'-Phosphate Phosphohydrolase (EC 3.1.3.5), encoded by pib:BBD41_29180 or lbj:LBJ_2481.
- H2O + IMP ⇌ Phosphate + Inosine in the cytosol. 5'-AMP nucleotidase (EC 3.1.3.5, 3.1.3.99), encoded by pib:BBD41_29180 or lbj:LBJ_2481.
- Adenosine + H2O + H+ ⇌ NH3 + Inosine in the cytosol. Adenosine Deaminase (EC 3.5.4.4), encoded by ssm:Spirs_4303 or pxv:FXF36_01135.
- GTP + L-Aspartate + IMP → Adenylosuccinate + Phosphate + GDP + 2 H+ in the cytosol. ADENYLOSUCCINATE-SYNTHASE-RXN (EC 6.3.4.4), encoded by lbj:LBJ_2686.
- H2O + ATP → ADP + Phosphate + H+ in the cytosol. 3.6.4.9-RXN (EC 3.6.1.15, 3.6.1.3, 3.6.1.5), encoded by lbj:LBJ_0589 or bsun:A4G13_10170 or gac:GACE_2079 or lbj:LBJ_1480.
- H2O + GTP → GMP + PPi + 2 H+ in the cytosol. GTP diphosphohydrolase (diphosphate-forming) (EC 3.6.1.19, 3.6.1.8), encoded by bsun:A4G13_10170 or lbj:LBJ_2875.
- H2O + ATP → PPi + AMP + 2 H+ in the cytosol. ATP Pyrophosphatase (EC 3.6.1.8), encoded by bsun:A4G13_10170.
- L-Glutamine + PRPP + H2O → 5-Phosphoribosylamine + PPi + L-Glutamate + H+ in the cytosol. Glutamine Ribosylpyrophosphate 5-Phosphate Amidotransferase (EC 2.4.2.14), encoded by lbj:LBJ_0194 or mhu:Mhun_3061 or mpz:Marpi_0383.
- ATP + Glycine + 5-Phosphoribosylamine → GAR + ADP + Phosphate + H+ in the cytosol. Phosphoribosylglycinamide Synthetase (EC 6.3.4.13), encoded by lbj:LBJ_0530.
- HYXN + PRPP → PPi + H+ + IMP in the cytosol. Hypoxanthine Phosphoribosyltransferase (EC 2.4.2.8), encoded by paeu:BN889_05176 or lbj:LBJ_2933.
- Guanine + PRPP → PPi + H+ + GMP in the cytosol. Diphosphate 5-Phospho-Alpha-D-Ribosyltransferase (EC 2.4.2.22, 2.4.2.7, 2.4.2.8), encoded by paeu:BN889_05176 or lbj:LBJ_4170 or lbj:LBJ_2933 or syf:Synpcc7942_2454.
- XAN + PRPP → PPi + H+ + XMP in the cytosol. Xmp:Pyrophosphate Phosphoribosyltransferase (EC 2.4.2.22, 2.4.2.8), encoded by paeu:BN889_05176 or lbj:LBJ_2933.
- ATP + GTP ⇌ Guanosine 5'-triphosphate,3'-diphosphate + AMP + 2 H+ in the cytosol. Gtp Diphosphokinase (EC 2.7.6.5), encoded by lbj:LBJ_0842.
- H2O + Guanosine 5'-triphosphate,3'-diphosphate → Phosphate + H+ + Guanosine 3',5'-bis(diphosphate) in the cytosol. Guanosine-5'-Triphosphate,3'-Diphosphate Pyrophosphatase (EC 3.6.1.11, 3.6.1.40), encoded by lbj:LBJ_1742.
- Guanosine 3',5'-bis(diphosphate) + H2O → PPi + GDP in the cytosol. Guanosine-3',5'-bis(diphosphate) 3'-pyrophosphohydrolase (EC 3.1.7.2), encoded by lbj:LBJ_0842.
- H2O + AMP → Phosphate + Adenosine in the cytosol. 5'-Nucleotidase (EC 3.1.3.5), encoded by pib:BBD41_29180 or lbj:LBJ_2481.
- Phosphate + Adenosine ⇌ Adenine + Ribose 1-phosphate in the cytosol. Purine Nucleoside Phosphorylase (EC 2.4.2.1), encoded by lbj:LBJ_2734.
- Adenine + PRPP → PPi + AMP + H+ in the cytosol. ADENPRIBOSYLTRAN-RXN (EC 2.4.2.7, 2.4.2.8), encoded by paeu:BN889_05176 or lbj:LBJ_4170 or lbj:LBJ_2933 or syf:Synpcc7942_2454.
- HYXN + Ribose 1-phosphate → Phosphate + Inosine in the cytosol. Inosine:Phosphate Alpha-D-Ribosyltransferase (EC 2.4.2.1, 2.4.2.15), encoded by lbj:LBJ_2734.
- Guanine + Ribose 1-phosphate → Phosphate + Guanosine in the cytosol. Purine Nucleoside Phosphorylase (EC 2.4.2.1, 2.4.2.15), encoded by lbj:LBJ_2734.
- XAN + Ribose 1-phosphate → Phosphate + Xanthosine in the cytosol. Xanthosine:Orthophosphate Ribosyltransferase (EC 2.4.2.-, 2.4.2.1), encoded by lbj:LBJ_2734.
- dAMP + H2O → Phosphate + Deoxyadenosine in the cytosol. 2'-Deoxyadenosine 5'-monophosphate phosphohydrolase (EC 3.1.3.5), encoded by pib:BBD41_29180 or lbj:LBJ_2481.
- Deoxyadenosine + H2O + H+ ⇌ Deoxyinosine + NH3 in the cytosol. Deoxyadenosine Aminohydrolase (EC 3.5.4.4), encoded by ssm:Spirs_4303 or pxv:FXF36_01135.
- 5'-Phosphoribosyl-4-carboxy-5-aminoimidazole → 5-phosphoribosyl-5-carboxyaminoimidazole + H+ in the cytosol. 5-carboxyamino-1-(5-phospho-D-ribosyl)imidazole carboxymutase (EC 5.4.99.18), encoded by lbj:LBJ_0962.
- GDP + trdrd ⇌ dGDP + H2O + trdox in the cytosol. 2'-Deoxyguanosine 5'-diphosphate:oxidized-thioredoxin (EC 1.17.4.1), encoded by lbj:LBJ_1270.
- Phosphoenolpyruvate + H+ + dGDP ⇌ dGTP + Pyruvate in the cytosol. dATP:pyruvate O2-phosphotransferase (EC 2.7.1.40), encoded by lbj:LBJ_2288 or lbj:LBJ_4253.
- GDP + Phosphoenolpyruvate + H+ ⇌ Pyruvate + GTP in the cytosol. GTP:pyruvate 2-O-phosphotransferase (EC 2.7.1.40), encoded by lbj:LBJ_2288 or lbj:LBJ_4253.
- Phosphoenolpyruvate + H+ + dADP ⇌ dATP + Pyruvate in the cytosol. dATP:pyruvate 2-O-phosphotransferase (EC 2.7.1.40), encoded by lbj:LBJ_2288 or lbj:LBJ_4253.
- ATP + dADP ⇌ ADP + dATP in the cytosol. Dadp Phosphotransferase (EC 2.7.4.6), encoded by lbj:LBJ_2883.
- H2O + dGTP ⇌ Deoxyguanosine + H+ + Triphosphate in the cytosol. dGTP triphosphohydrolase (EC 3.1.5.1), encoded by lbj:LBJ_1337.
- H2O + dGTP → PPi + 2 H+ + dGMP in the cytosol. 2'-Deoxyguanosine 5'-triphosphate diphosphohydrolase (EC 3.6.1.-, 3.6.1.19), encoded by lbj:LBJ_2875.
- dGMP + H2O → Deoxyguanosine + Phosphate in the cytosol. 2'-Deoxyguanosine 5'-monophosphate phosphohydrolase (EC 3.1.3.5), encoded by pib:BBD41_29180 or lbj:LBJ_2481.
- ATP + H+ + dGMP ⇌ ADP + dGDP in the cytosol. Dgmp Phosphotransferase (EC 2.7.4.12, 2.7.4.8), encoded by lbj:LBJ_1615.
- ATP + dGDP ⇌ ADP + dGTP in the cytosol. Dgdp Phosphotransferase (EC 2.7.4.6), encoded by lbj:LBJ_2883.
- ADP + trdrd ⇌ dADP + H2O + trdox in the cytosol. 2'-Deoxyadenosine 5'-diphosphate:oxidized-thioredoxin (EC 1.17.4.1), encoded by lbj:LBJ_1270.
- ATP + H+ + dAMP ⇌ ADP + dADP in the cytosol. Atp:Damp Phosphotransferase (EC 2.7.4.11, 2.7.4.3), encoded by lbj:LBJ_2638.
- ATP + APS → AppppA + Sulfate + H+ in the cytosol. APS:ATP adenylyltransferase (EC 2.7.7.53), encoded by mdu:MDUV_43190 or tga:TGAM_2041 or lbl:LBL_2597.
- ATP + ADP → Phosphate + H+ + AppppA in the cytosol. ADP:ATP adenylyltransferase (EC 2.7.7.53), encoded by mdu:MDUV_43190 or tga:TGAM_2041 or lbl:LBL_2597.
- ADPribose + H2O → AMP + 2 H+ + ribose-5-phosphate in the cytosol. Adp-Ribose Pyrophosphatase (EC 3.6.1.-, 3.6.1.13, 3.6.1.21), encoded by lbj:LBJ_2308.
- XTP + H2O → PPi + 2 H+ + XMP in the cytosol. XTP pyrophosphohydrolase (EC 3.6.1.-, 3.6.1.19, 3.6.1.66), encoded by lbj:LBJ_2875.
- ATP + AMP + H+ ⇌ 2 ADP in the cytosol. Adenylokinase (EC 2.7.4.3), encoded by lbj:LBJ_2638.
- 5-Amino-4-imidazolecarboxyamide + PRPP → AICAR + PPi + H+ in the cytosol. 1-(5'-Phosphoribosyl)-5-Amino-4-Imidazolecarboxamide:Pyrophosphate Phosphoribosyltransferase (EC 2.4.2.7), encoded by lbj:LBJ_4170 or syf:Synpcc7942_2454.
- ATP + IDP ⇌ ADP + ITP in the cytosol. ATP:IDP phosphotransferase (EC 2.7.4.6), encoded by lbj:LBJ_2883.
- ITP + H2O → IMP + PPi + 2 H+ in the cytosol. Inosine 5'-triphosphate pyrophosphohydrolase (EC 3.6.1.-, 3.6.1.19, 3.6.1.8), encoded by bsun:A4G13_10170 or lbj:LBJ_2875.
- →. ATP:ADP phosphatransferase, encoded by lbj:LBJ_2883. Closed in the default model.
- ATP + GDP ⇌ ADP + GTP in the cytosol. Gdp Phosphotransferase (EC 2.7.4.6), encoded by lbj:LBJ_2883.
- dIDP + ATP ⇌ dITP + ADP in the cytosol. Atp:Didp Phosphotransferase (EC 2.7.4.6), encoded by lbj:LBJ_2883.
- dITP + H2O → dIMP + PPi + 2 H+ in the cytosol. 2'-Deoxyinosine-5'-triphosphate pyrophosphohydrolase (EC 3.6.1.-, 3.6.1.19), encoded by lbj:LBJ_2875.